Pentose phosphate pathway in Escherichia coli 4 0967
Subsystem of AGORA2 Escherichia coli 4 0967, a genome-scale metabolic model of Escherichia coli 4 0967, version 2.01. It holds 30 reactions and 37 genes.

1. 5-dehydro-D-gluconate reductase, EC 1.1.1.69
   5-Dehydro-D-gluconate + H+ + NADPH <=> D-gluconate + NADP+  (cytosol)

2. Gluconate dehydratase, EC 4.2.1.39
   D-gluconate => 2-Dehydro-3-deoxy-D-gluconate + H2O  (cytosol)
   Genes: WP_001273741.1

3. gluconokinase, EC 2.7.1.12
   ATP + D-gluconate => 6-Phospho-D-gluconate + ADP + H+  (cytosol)
   Genes: (WP_000108330.1 or EC40967_RS05790) or (EC40967_RS05790 or WP_000108330.1)

4. 6-phosphogluconate dehydratase, EC 4.2.1.12
   6-Phospho-D-gluconate => 2-Dehydro-3-deoxy-D-gluconate 6-phosphate + H2O  (cytosol)
   Genes: 869687.5.3483_2.peg

5. 2-dehydro-3-deoxy-phosphogluconate aldolase, EC 4.1.2.14
   2-Dehydro-3-deoxy-D-gluconate 6-phosphate => Glyceraldehyde 3-phosphate + Pyruvate  (cytosol)

6. 2-Deoxy-D-ribose-5-phosphate acetaldehyde-lyase, EC 4.1.2.4
   2-deoxy-D-ribose 5-phosphate(2-) <=> Acetaldehyde + Glyceraldehyde 3-phosphate  (cytosol)
   Genes: EC40967_RS20010

7. Transaldolase, EC 2.2.1.2
   Glyceraldehyde 3-phosphate + Sedoheptulose 7-phosphate <=> D-Erythrose 4-phosphate + D-Fructose 6-phosphate  (cytosol)
   Genes: 869687.5.2538_41.peg or 869687.5.3963_41.peg

8. Sedoheptulose 1,7-bisphosphate D-glyceraldehyde-3-phosphate-lyase, EC 4.1.2.13
   Sedoheptulose 1,7-bisphosphate <=> Dihydroxyacetone phosphate + D-Erythrose 4-phosphate  (cytosol)
   Genes: EC40967_RS15765 or EC40967_RS01660

9. Transketolase, EC 2.2.1.1
   D-Erythrose 4-phosphate + D-xylulose 5-phosphate(2-) <=> D-Fructose 6-phosphate + Glyceraldehyde 3-phosphate  (cytosol)
   Genes: 869687.5.2539_42.peg or 869687.5.3108_42.peg

10. D-xylulose-5-phosphate:thiamin diphosphate glycolaldehydetransferase
   H+ + Thiamine diphosphate + D-xylulose 5-phosphate(2-) <=> alpha,beta-Dihydroxyethyl-ThDP + Glyceraldehyde 3-phosphate  (cytosol)
   Genes: WP_000006815.1

11. Transketolase, EC 2.2.1.1
   alpha-D-Ribose 5-phosphate + D-xylulose 5-phosphate(2-) <=> Glyceraldehyde 3-phosphate + Sedoheptulose 7-phosphate  (cytosol)
   Genes: 869687.5.2539_42.peg or 869687.5.3108_42.peg

12. ATPSedoheptulose 7-phosphate 1-phosphotransferase, EC 2.7.1.11
   ATP + Sedoheptulose 7-phosphate => ADP + H+ + Sedoheptulose 1,7-bisphosphate  (cytosol)
   Genes: EC40967_RS03155

13. Phosphogluconate Dehydrogenase, EC 1.1.1.351, 1.1.1.44
   6-Phospho-D-gluconate + NADP+ => CO2 + NADPH + D-ribulose 5-phosphate(2-)  (cytosol)
   Genes: 869687.5.216_18.peg

14. Ribulose 5-Phosphate 3-Epimerase, EC 5.1.3.1
   D-ribulose 5-phosphate(2-) <=> D-xylulose 5-phosphate(2-)  (cytosol)
   Genes: EC40967_RS06070 or WP_000816280.1

15. Ribose-5-Phosphate Isomerase, EC 5.3.1.6
   alpha-D-Ribose 5-phosphate <=> D-ribulose 5-phosphate(2-)  (cytosol)

16. Deoxyribokinase, EC 2.7.1.15
   ATP + 2-deoxy-D-ribose => 2-deoxy-D-ribose 5-phosphate(2-) + ADP + H+  (cytosol)
   Genes: EC40967_RS04030 or WP_001300603.1 or WP_000621656.1

17. 2-Deoxy-D-Ribose 1-Phosphate 1, 5-Phosphomutase Ec:5.4.2.7
   2-Deoxy-D-ribose 1-phosphate <=> 2-deoxy-D-ribose 5-phosphate(2-)  (cytosol)
   Genes: (WP_000090613.1 or EC40967_RS20020 or WP_000816471.1) or EC40967_RS18235

18. glucose 6-phosphate dehydrogenase
   D-Glucose 6-phosphate + NADP+ => 6-phospho-D-glucono-1,5-lactone + H+ + NADPH  (cytosol)
   Genes: EC40967_RS17765 or WP_000301727.1

19. 6-Phosphogluconolactonase, EC 3.1.1.31
   6-phospho-D-glucono-1,5-lactone + H2O => 6-Phospho-D-gluconate + H+  (cytosol)
   Genes: 869687.5.4763_32.peg

20. Glucose dehydrogenase (ubiquinone-8 as acceptor), periplasmatic
   D-glucose [periplasm] + H2O [periplasm] + Ubiquinone-8 [cytosol] => D-gluconate [periplasm] + H+ [periplasm] + Ubiquinol-8 [cytosol]

21. beta-D-Glucose:quinone 1-oxoreductase (menaquinone)
   beta D-glucose + Menaquinone 8 <=> Gluconolactone + Menaquinol 8  (cytosol)
   Genes: 869687.5.4080_17.peg

22. beta-D-Glucose:quinone 1-oxoreductase (ubiquinone), irreversible
   beta D-glucose + Ubiquinone-8 => Gluconolactone + Ubiquinol-8  (cytosol)
   Genes: 869687.5.4080_17.peg

23. ATP:Sedoheptulose 1-Phosphotransferase, EC 2.7.1.3
   Sedoheptulose + ATP <=> Sedoheptulose 1-phosphate + ADP + H+  (cytosol)
   Genes: EC40967_RS02820

24. L-idonate 5-dehydrogenase, EC 1.1.1.264
   5-Dehydro-D-gluconate + H+ + NADH <=> L-Idonate + NAD+  (cytosol)

25. Phosphopentomutase, EC 5.4.2.-, 5.4.2.2, 5.4.2.7
   alpha-D-Ribose 1-phosphate <=> alpha-D-Ribose 5-phosphate  (cytosol)
   Genes: (WP_000816471.1 or WP_000090613.1 or EC40967_RS20020) or (EC40967_RS27030 or WP_000775799.1) or EC40967_RS18235

26. Phosphoribosylpyrophosphate Synthetase, EC 2.7.6.1
   ATP + alpha-D-Ribose 5-phosphate <=> AMP + H+ + 5-Phospho-alpha-D-ribose 1-diphosphate  (cytosol)
   Genes: WP_001298109.1 or EC40967_RS27630

27. Ribokinase, EC 2.7.1.15
   ATP + D-ribose => ADP + H+ + alpha-D-Ribose 5-phosphate  (cytosol)
   Genes: WP_000621656.1 or WP_001300603.1 or EC40967_RS04030

28. D-Ribulokinase, EC 2.7.1.47
   ATP + D-ribulose => ADP + H+ + D-ribulose 5-phosphate(2-)  (cytosol)
   Genes: (EC40967_RS20450 or WP_000951781.1) or (EC40967_RS01695 or WP_001195604.1)

29. L-ribulokinase (L-ribulose), EC 2.7.1.16
   ATP + L-Ribulose => ADP + H+ + L-Ribulose 5-phosphate  (cytosol)
   Genes: WP_000951781.1 or EC40967_RS20450

30. Xylulokinase, EC 2.7.1.17
   ATP + D-xylulose => ADP + H+ + D-xylulose 5-phosphate(2-)  (cytosol)
   Genes: EC40967_RS05025

Genes: EC40967_RS04030, WP_001300603.1, WP_000621656.1, EC40967_RS20010, 869687.5.3483_2.peg, EC40967_RS15765, EC40967_RS01660, EC40967_RS17765, WP_000301727.1, WP_001273741.1, 869687.5.216_18.peg, WP_000108330.1, EC40967_RS05790, 869687.5.4080_17.peg, EC40967_RS02820, EC40967_RS03155, 869687.5.4763_32.peg, WP_000816471.1, WP_000090613.1, EC40967_RS20020, EC40967_RS27030, WP_000775799.1, EC40967_RS18235, WP_001298109.1, EC40967_RS27630, EC40967_RS20450, WP_000951781.1, EC40967_RS01695, WP_001195604.1, EC40967_RS06070, WP_000816280.1, 869687.5.2538_41.peg, 869687.5.3963_41.peg, WP_000006815.1, 869687.5.2539_42.peg, 869687.5.3108_42.peg, EC40967_RS05025